Transport reactions in Homo sapiens (part 8 of 21)
Subsystem of blankName (saracardoso/Metabolic_Models), a genome-scale metabolic model of Homo sapiens. It holds 4034 reactions and 586 genes.

1139. MAR05897
   homoserine [extracellular] + lysine [cytosol] + Na+ [extracellular] → homoserine [cytosol] + lysine [extracellular] + Na+ [cytosol]
   Genes: SLC7A6
   Evidence: PMID 14770309, 14770310 Closed in the default model.

1140. MAR05795
   homoserine [cytosol] + Na+ [extracellular] + threonine [extracellular] → homoserine [extracellular] + Na+ [cytosol] + threonine [cytosol]
   Genes: SLC7A6
   Evidence: PMID 14770309, 14770310 Closed in the default model.

1141. MAR05899
   homoserine [extracellular] + Na+ [extracellular] + ornithine [cytosol] → homoserine [cytosol] + Na+ [cytosol] + ornithine [extracellular]
   Genes: SLC7A6
   Evidence: PMID 14770309, 14770310 Closed in the default model.

1142. MAR05826
   homoserine [cytosol] + isoleucine [extracellular] + Na+ [extracellular] → homoserine [extracellular] + isoleucine [cytosol] + Na+ [cytosol]
   Genes: SLC7A6
   Evidence: PMID 14770309, 14770310 Closed in the default model.

1143. MAR06379
   homoserine [extracellular] + Na+ [extracellular] → homoserine [cytosol] + Na+ [cytosol]
   Genes: SLC7A2 or SLC7A1 or SLC7A3
   Evidence: PMID 12845534, 10823827, 11452978, 15632147 Closed in the default model.

1144. MAR05921
   homoserine [cytosol] + lysine [extracellular] → homoserine [extracellular] + lysine [cytosol]
   Genes: SLC7A9 and SLC7A6 and SLC3A1
   Evidence: PMID 14770309, 14770310 Closed in the default model.

1145. MAR06383
   H+ [cytosol] + homoserine [extracellular] + Na+ [extracellular] → H+ [extracellular] + homoserine [cytosol] + Na+ [cytosol]
   Genes: SLC7A2 or SLC7A1 or SLC7A3
   Evidence: PMID 12845534 Closed in the default model.

1146. MAR05953
   homoserine [cytosol] + ornithine [extracellular] → homoserine [extracellular] + ornithine [cytosol]
   Genes: SLC7A9 and SLC7A6 and SLC3A1
   Evidence: PMID 14770309, 14770310 Closed in the default model.

1147. MAR05844
   Na+ [extracellular] + ornithine [cytosol] + serine [extracellular] → Na+ [cytosol] + ornithine [extracellular] + serine [cytosol]
   Genes: SLC7A6
   Evidence: PMID 14770309, 14770310 Closed in the default model.

1148. MAR05094
   ornithine [extracellular] → ornithine [cytosol]
   Genes: SLC7A2 or SLC38A4 or SLC7A1 or SLC7A3
   Evidence: PMID 14770310, 11004451, 15465786, 16082501, 17466261, 7718542, 10049700, 10072483, 10391915, 10574970, 11311135, 11389679, 11557028, 11564694, 11742812, 11827462, 12117417, 12824232, 14574404, 7690540, 9751058, 9759917, 12883891, 16288981, 1904693, 4424190, 6432599, 9868191 Closed in the default model.

1149. MAR05849
   methionine [extracellular] + Na+ [extracellular] + ornithine [cytosol] → methionine [cytosol] + Na+ [cytosol] + ornithine [extracellular]
   Genes: SLC7A6
   Evidence: PMID 14770309, 14770310 Closed in the default model.

1150. MAR05500
   methionine [cytosol] + serine [extracellular] ⇌ methionine [extracellular] + serine [cytosol]
   Genes: SLC7A5
   Evidence: PMID 14770309, 14770310

1151. MAR05512
   methionine [cytosol] + tryptophan [extracellular] ⇌ methionine [extracellular] + tryptophan [cytosol]
   Genes: SLC7A5
   Evidence: PMID 14770309, 14770310

1152. MAR05513
   methionine [cytosol] + phenylalanine [extracellular] ⇌ methionine [extracellular] + phenylalanine [cytosol]
   Genes: SLC7A5
   Evidence: PMID 14770309, 14770310

1153. MAR05514
   methionine [cytosol] + tyrosine [extracellular] ⇌ methionine [extracellular] + tyrosine [cytosol]
   Genes: SLC7A5
   Evidence: PMID 14770309, 14770310

1154. MAR05517
   methionine [cytosol] + proline [extracellular] ⇌ methionine [extracellular] + proline [cytosol]
   Genes: SLC7A5
   Evidence: PMID 14770309, 14770310

1155. MAR05519
   methionine [cytosol] + valine [extracellular] ⇌ methionine [extracellular] + valine [cytosol]
   Genes: SLC7A5
   Evidence: PMID 14770309, 14770310

1156. MAR05520
   methionine [cytosol] + threonine [extracellular] ⇌ methionine [extracellular] + threonine [cytosol]
   Genes: SLC7A5
   Evidence: PMID 14770309, 14770310

1157. MAR05522
   isoleucine [cytosol] + methionine [extracellular] ⇌ isoleucine [extracellular] + methionine [cytosol]
   Genes: SLC7A5
   Evidence: PMID 14770309, 14770310

1158. MAR05511
   isoleucine [cytosol] + serine [extracellular] ⇌ isoleucine [extracellular] + serine [cytosol]
   Genes: SLC7A5
   Evidence: PMID 14770309, 14770310

1159. MAR05549
   isoleucine [cytosol] + tyrosine [extracellular] ⇌ isoleucine [extracellular] + tyrosine [cytosol]
   Genes: SLC7A5
   Evidence: PMID 14770309, 14770310

1160. MAR05562
   isoleucine [cytosol] + leucine [extracellular] ⇌ isoleucine [extracellular] + leucine [cytosol]
   Genes: SLC7A5
   Evidence: PMID 14770309, 14770310

1161. MAR05567
   isoleucine [cytosol] + proline [extracellular] ⇌ isoleucine [extracellular] + proline [cytosol]
   Genes: SLC7A5
   Evidence: PMID 14770309, 14770310

1162. MAR05574
   isoleucine [cytosol] + valine [extracellular] ⇌ isoleucine [extracellular] + valine [cytosol]
   Genes: SLC7A5
   Evidence: PMID 14770309, 14770310

1163. MAR05576
   isoleucine [cytosol] + threonine [extracellular] ⇌ isoleucine [extracellular] + threonine [cytosol]
   Genes: SLC7A5
   Evidence: PMID 14770309, 14770310

1164. MAR05815
   isoleucine [extracellular] + Na+ [extracellular] + serine [cytosol] → isoleucine [cytosol] + Na+ [cytosol] + serine [extracellular]
   Genes: SLC7A6
   Evidence: PMID 14770309, 14770310 Closed in the default model.

1165. MAR05532
   isoleucine [cytosol] + tryptophan [extracellular] → isoleucine [extracellular] + tryptophan [cytosol]
   Genes: SLC7A5 or ABCA1
   Evidence: PMID 14770309, 14770310 Closed in the default model.

1166. MAR05816
   isoleucine [extracellular] + methionine [cytosol] + Na+ [extracellular] → isoleucine [cytosol] + methionine [extracellular] + Na+ [cytosol]
   Genes: SLC7A6
   Evidence: PMID 14770309, 14770310 Closed in the default model.

1167. MAR05541
   isoleucine [cytosol] + phenylalanine [extracellular] → isoleucine [extracellular] + phenylalanine [cytosol]
   Genes: SLC7A5 or ABCA1
   Evidence: PMID 14770309, 14770310 Closed in the default model.

1168. MAR05817
   isoleucine [extracellular] + Na+ [extracellular] + tryptophan [cytosol] → isoleucine [cytosol] + Na+ [cytosol] + tryptophan [extracellular]
   Genes: SLC7A6
   Evidence: PMID 14770309, 14770310 Closed in the default model.

1169. MAR05646
   isoleucine [cytosol] + Na+ [extracellular] + serine [extracellular] → isoleucine [extracellular] + Na+ [cytosol] + serine [cytosol]
   Genes: SLC7A6 or SLC7A5
   Evidence: PMID 14770309, 14770310

1170. MAR05818
   isoleucine [extracellular] + Na+ [extracellular] + phenylalanine [cytosol] → isoleucine [cytosol] + Na+ [cytosol] + phenylalanine [extracellular]
   Genes: SLC7A6
   Evidence: PMID 14770309, 14770310 Closed in the default model.

1171. MAR05661
   isoleucine [cytosol] + methionine [extracellular] + Na+ [extracellular] → isoleucine [extracellular] + methionine [cytosol] + Na+ [cytosol]
   Genes: SLC7A6 or SLC7A5
   Evidence: PMID 14770309, 14770310

1172. MAR05819
   isoleucine [extracellular] + Na+ [extracellular] + tyrosine [cytosol] → isoleucine [cytosol] + Na+ [cytosol] + tyrosine [extracellular]
   Genes: SLC7A6
   Evidence: PMID 14770309, 14770310 Closed in the default model.

1173. MAR05676
   isoleucine [cytosol] + Na+ [extracellular] + tryptophan [extracellular] → isoleucine [extracellular] + Na+ [cytosol] + tryptophan [cytosol]
   Genes: SLC7A6 or SLC7A5
   Evidence: PMID 14770309, 14770310

1174. MAR05821
   isoleucine [extracellular] + leucine [cytosol] + Na+ [extracellular] → isoleucine [cytosol] + leucine [extracellular] + Na+ [cytosol]
   Genes: SLC7A6
   Evidence: PMID 14770309, 14770310 Closed in the default model.

1175. MAR05691
   isoleucine [cytosol] + Na+ [extracellular] + phenylalanine [extracellular] → isoleucine [extracellular] + Na+ [cytosol] + phenylalanine [cytosol]
   Genes: SLC7A6
   Evidence: PMID 14770309, 14770310 Closed in the default model.

1176. MAR05822
   isoleucine [extracellular] + Na+ [extracellular] + proline [cytosol] → isoleucine [cytosol] + Na+ [cytosol] + proline [extracellular]
   Genes: SLC7A6
   Evidence: PMID 14770309, 14770310 Closed in the default model.

1177. MAR05706
   isoleucine [cytosol] + Na+ [extracellular] + tyrosine [extracellular] → isoleucine [extracellular] + Na+ [cytosol] + tyrosine [cytosol]
   Genes: SLC7A6
   Evidence: PMID 14770309, 14770310 Closed in the default model.

1178. MAR05824
   isoleucine [extracellular] + Na+ [extracellular] + valine [cytosol] → isoleucine [cytosol] + Na+ [cytosol] + valine [extracellular]
   Genes: SLC7A6
   Evidence: PMID 14770309, 14770310 Closed in the default model.

1179. MAR05736
   isoleucine [cytosol] + leucine [extracellular] + Na+ [extracellular] → isoleucine [extracellular] + leucine [cytosol] + Na+ [cytosol]
   Genes: SLC7A6
   Evidence: PMID 14770309, 14770310 Closed in the default model.

1180. MAR05825
   isoleucine [extracellular] + Na+ [extracellular] + threonine [cytosol] → isoleucine [cytosol] + Na+ [cytosol] + threonine [extracellular]
   Genes: SLC7A6
   Evidence: PMID 14770309, 14770310 Closed in the default model.

1181. MAR05751
   isoleucine [cytosol] + Na+ [extracellular] + proline [extracellular] → isoleucine [extracellular] + Na+ [cytosol] + proline [cytosol]
   Genes: SLC7A6
   Evidence: PMID 14770309, 14770310 Closed in the default model.

1182. MAR05902
   isoleucine [extracellular] + lysine [cytosol] + Na+ [extracellular] → isoleucine [cytosol] + lysine [extracellular] + Na+ [cytosol]
   Genes: SLC7A6
   Evidence: PMID 14770309, 14770310 Closed in the default model.

1183. MAR05781
   isoleucine [cytosol] + Na+ [extracellular] + valine [extracellular] → isoleucine [extracellular] + Na+ [cytosol] + valine [cytosol]
   Genes: SLC7A6
   Evidence: PMID 14770309, 14770310 Closed in the default model.

1184. MAR05904
   isoleucine [extracellular] + Na+ [extracellular] + ornithine [cytosol] → isoleucine [cytosol] + Na+ [cytosol] + ornithine [extracellular]
   Genes: SLC7A6
   Evidence: PMID 14770309, 14770310 Closed in the default model.

1185. MAR05796
   isoleucine [cytosol] + Na+ [extracellular] + threonine [extracellular] → isoleucine [extracellular] + Na+ [cytosol] + threonine [cytosol]
   Genes: SLC7A6
   Evidence: PMID 14770309, 14770310 Closed in the default model.

1186. MAR09594
   chloride [extracellular] + isoleucine [extracellular] + 2 Na+ [extracellular] → chloride [cytosol] + isoleucine [cytosol] + 2 Na+ [cytosol]
   Genes: SLC6A9 or SLC6A14 Closed in the default model.

1187. MAR05922
   isoleucine [cytosol] + lysine [extracellular] → isoleucine [extracellular] + lysine [cytosol]
   Genes: SLC7A9 and SLC7A6 and SLC3A1
   Evidence: PMID 14770309, 14770310 Closed in the default model.

1188. Iso-Leucine Transport by B0At3 (MAR09891)
   chloride [extracellular] + isoleucine [extracellular] + Na+ [extracellular] → chloride [cytosol] + isoleucine [cytosol] + Na+ [cytosol]
   Genes: CLTRN and SLC6A18 Closed in the default model.

1189. MAR05954
   isoleucine [cytosol] + ornithine [extracellular] → isoleucine [extracellular] + ornithine [cytosol]
   Genes: SLC7A9 and SLC7A6 and SLC3A1
   Evidence: PMID 14770309, 14770310 Closed in the default model.

1190. MAR05854
   Na+ [extracellular] + ornithine [cytosol] + tryptophan [extracellular] → Na+ [cytosol] + ornithine [extracellular] + tryptophan [cytosol]
   Genes: SLC7A6
   Evidence: PMID 14770309, 14770310 Closed in the default model.

1191. MAR05942
   ornithine [extracellular] + serine [cytosol] → ornithine [cytosol] + serine [extracellular]
   Genes: SLC7A9 and SLC7A6 and SLC3A1
   Evidence: PMID 14770309, 14770310 Closed in the default model.

1192. MAR05859
   Na+ [extracellular] + ornithine [cytosol] + phenylalanine [extracellular] → Na+ [cytosol] + ornithine [extracellular] + phenylalanine [cytosol]
   Genes: SLC7A6
   Evidence: PMID 14770309, 14770310 Closed in the default model.

1193. MAR05943
   methionine [cytosol] + ornithine [extracellular] → methionine [extracellular] + ornithine [cytosol]
   Genes: SLC7A9 and SLC7A6 and SLC3A1
   Evidence: PMID 14770309, 14770310 Closed in the default model.

1194. MAR05650
   methionine [extracellular] + Na+ [extracellular] + serine [cytosol] → methionine [cytosol] + Na+ [cytosol] + serine [extracellular]
   Genes: SLC7A6 or SLC7A5
   Evidence: PMID 14770309, 14770310

1195. MAR05635
   methionine [cytosol] + Na+ [extracellular] + serine [extracellular] → methionine [extracellular] + Na+ [cytosol] + serine [cytosol]
   Genes: SLC7A6 or SLC7A5
   Evidence: PMID 14770309, 14770310

1196. MAR05651
   methionine [extracellular] + Na+ [extracellular] + tryptophan [cytosol] → methionine [cytosol] + Na+ [cytosol] + tryptophan [extracellular]
   Genes: SLC7A6 or SLC7A5
   Evidence: PMID 14770309, 14770310

1197. MAR05666
   methionine [cytosol] + Na+ [extracellular] + tryptophan [extracellular] → methionine [extracellular] + Na+ [cytosol] + tryptophan [cytosol]
   Genes: SLC7A6 or SLC7A5
   Evidence: PMID 14770309, 14770310

1198. MAR05652
   methionine [extracellular] + Na+ [extracellular] + phenylalanine [cytosol] → methionine [cytosol] + Na+ [cytosol] + phenylalanine [extracellular]
   Genes: SLC7A6 or SLC7A5
   Evidence: PMID 14770309, 14770310

1199. MAR05681
   methionine [cytosol] + Na+ [extracellular] + phenylalanine [extracellular] → methionine [extracellular] + Na+ [cytosol] + phenylalanine [cytosol]
   Genes: SLC7A6
   Evidence: PMID 14770309, 14770310 Closed in the default model.

1200. MAR05653
   methionine [extracellular] + Na+ [extracellular] + tyrosine [cytosol] → methionine [cytosol] + Na+ [cytosol] + tyrosine [extracellular]
   Genes: SLC7A6 or SLC7A5
   Evidence: PMID 14770309, 14770310

1201. MAR05696
   methionine [cytosol] + Na+ [extracellular] + tyrosine [extracellular] → methionine [extracellular] + Na+ [cytosol] + tyrosine [cytosol]
   Genes: SLC7A6
   Evidence: PMID 14770309, 14770310 Closed in the default model.

1202. MAR05655
   leucine [cytosol] + methionine [extracellular] + Na+ [extracellular] → leucine [extracellular] + methionine [cytosol] + Na+ [cytosol]
   Genes: SLC7A6 or SLC7A5
   Evidence: PMID 14770309, 14770310

1203. MAR05725
   leucine [extracellular] + Na+ [extracellular] + serine [cytosol] → leucine [cytosol] + Na+ [cytosol] + serine [extracellular]
   Genes: SLC7A6
   Evidence: PMID 14770309, 14770310 Closed in the default model.

1204. MAR05535
   leucine [cytosol] + phenylalanine [extracellular] → leucine [extracellular] + phenylalanine [cytosol]
   Genes: SLC7A5 or ABCA1
   Evidence: PMID 14770309, 14770310 Closed in the default model.

1205. MAR05726
   leucine [extracellular] + methionine [cytosol] + Na+ [extracellular] → leucine [cytosol] + methionine [extracellular] + Na+ [cytosol]
   Genes: SLC7A6
   Evidence: PMID 14770309, 14770310 Closed in the default model.

1206. MAR05640
   leucine [cytosol] + Na+ [extracellular] + serine [extracellular] → leucine [extracellular] + Na+ [cytosol] + serine [cytosol]
   Genes: SLC7A6 or SLC7A5
   Evidence: PMID 14770309, 14770310

1207. MAR05727
   leucine [extracellular] + Na+ [extracellular] + tryptophan [cytosol] → leucine [cytosol] + Na+ [cytosol] + tryptophan [extracellular]
   Genes: SLC7A6
   Evidence: PMID 14770309, 14770310 Closed in the default model.

1208. MAR05670
   leucine [cytosol] + Na+ [extracellular] + tryptophan [extracellular] → leucine [extracellular] + Na+ [cytosol] + tryptophan [cytosol]
   Genes: SLC7A6 or SLC7A5
   Evidence: PMID 14770309, 14770310

1209. MAR05728
   leucine [extracellular] + Na+ [extracellular] + phenylalanine [cytosol] → leucine [cytosol] + Na+ [cytosol] + phenylalanine [extracellular]
   Genes: SLC7A6
   Evidence: PMID 14770309, 14770310 Closed in the default model.

1210. MAR05685
   leucine [cytosol] + Na+ [extracellular] + phenylalanine [extracellular] → leucine [extracellular] + Na+ [cytosol] + phenylalanine [cytosol]
   Genes: SLC7A6
   Evidence: PMID 14770309, 14770310 Closed in the default model.

1211. MAR05729
   leucine [extracellular] + Na+ [extracellular] + tyrosine [cytosol] → leucine [cytosol] + Na+ [cytosol] + tyrosine [extracellular]
   Genes: SLC7A6
   Evidence: PMID 14770309, 14770310 Closed in the default model.

1212. MAR05700
   leucine [cytosol] + Na+ [extracellular] + tyrosine [extracellular] → leucine [extracellular] + Na+ [cytosol] + tyrosine [cytosol]
   Genes: SLC7A6
   Evidence: PMID 14770309, 14770310 Closed in the default model.

1213. MAR05731
   leucine [extracellular] + Na+ [extracellular] + proline [cytosol] → leucine [cytosol] + Na+ [cytosol] + proline [extracellular]
   Genes: SLC7A6
   Evidence: PMID 14770309, 14770310 Closed in the default model.

1214. MAR05746
   leucine [cytosol] + Na+ [extracellular] + proline [extracellular] → leucine [extracellular] + Na+ [cytosol] + proline [cytosol]
   Genes: SLC7A6
   Evidence: PMID 14770309, 14770310 Closed in the default model.

1215. MAR05733
   leucine [extracellular] + Na+ [extracellular] + valine [cytosol] → leucine [cytosol] + Na+ [cytosol] + valine [extracellular]
   Genes: SLC7A6
   Evidence: PMID 14770309, 14770310 Closed in the default model.

1216. MAR05776
   leucine [cytosol] + Na+ [extracellular] + valine [extracellular] → leucine [extracellular] + Na+ [cytosol] + valine [cytosol]
   Genes: SLC7A6
   Evidence: PMID 14770309, 14770310 Closed in the default model.

1217. MAR05734
   leucine [extracellular] + Na+ [extracellular] + threonine [cytosol] → leucine [cytosol] + Na+ [cytosol] + threonine [extracellular]
   Genes: SLC7A6
   Evidence: PMID 14770309, 14770310 Closed in the default model.

1218. MAR05791
   leucine [cytosol] + Na+ [extracellular] + threonine [extracellular] → leucine [extracellular] + Na+ [cytosol] + threonine [cytosol]
   Genes: SLC7A6
   Evidence: PMID 14770309, 14770310 Closed in the default model.

1219. MAR05874
   leucine [extracellular] + Na+ [extracellular] + ornithine [cytosol] → leucine [cytosol] + Na+ [cytosol] + ornithine [extracellular]
   Genes: SLC7A6
   Evidence: PMID 14770309, 14770310 Closed in the default model.

1220. MAR05916
   leucine [cytosol] + lysine [extracellular] → leucine [extracellular] + lysine [cytosol]
   Genes: SLC7A9 and SLC7A6 and SLC3A1
   Evidence: PMID 14770309, 14770310 Closed in the default model.

1221. MAR09595
   chloride [extracellular] + leucine [extracellular] + 2 Na+ [extracellular] → chloride [cytosol] + leucine [cytosol] + 2 Na+ [cytosol]
   Genes: SLC6A9 or SLC6A14 Closed in the default model.

1222. MAR05948
   leucine [cytosol] + ornithine [extracellular] → leucine [extracellular] + ornithine [cytosol]
   Genes: SLC7A9 and SLC7A6 and SLC3A1
   Evidence: PMID 14770309, 14770310 Closed in the default model.

1223. Transport of L-Kynurenine (MAR09403), EC 5.1.3.1
   leucine [cytosol] + kynurenine [extracellular] ⇌ kynurenine [cytosol] + leucine [extracellular]
   Genes: SLC43A1

1224. Transport of L-Kynurenine (MAR09402)
   phenylalanine [cytosol] + kynurenine [extracellular] ⇌ kynurenine [cytosol] + phenylalanine [extracellular]
   Genes: SLC7A8

1225. MAR05319
   Na+ [extracellular] + phenylalanine [extracellular] → Na+ [cytosol] + phenylalanine [cytosol]
   Genes: SLC7A2 or SLC38A1 or SLC38A2 or SLC38A4 or SLC7A1 or SLC7A3 or SLC6A19 or SLC6A14 Closed in the default model.

1226. MAR05082
   phenylalanine [cytosol] → phenylalanine [extracellular]
   Genes: (SLC7A8 and SLC3A2) or SLC7A2 or SLC7A5 or SLC16A10 or SLC36A1 or SLC7A1 or SLC43A1 or SLC7A7 or SLC7A3 or SLC43A2
   Evidence: PMID 12930836, 16288981, 911815, 10049700, 10574970, 11389679, 11557028, 11564694, 12824232, 14574404 Closed in the default model.

1227. MAR05502
   phenylalanine [cytosol] + serine [extracellular] ⇌ phenylalanine [extracellular] + serine [cytosol]
   Genes: SLC7A5
   Evidence: PMID 14770309, 14770310

1228. MAR05523
   phenylalanine [cytosol] + tryptophan [extracellular] ⇌ phenylalanine [extracellular] + tryptophan [cytosol]
   Genes: SLC7A5
   Evidence: PMID 14770309, 14770310

1229. MAR05680
   Na+ [extracellular] + phenylalanine [extracellular] + serine [cytosol] → Na+ [cytosol] + phenylalanine [cytosol] + serine [extracellular]
   Genes: SLC7A6
   Evidence: PMID 14770309, 14770310 Closed in the default model.

1230. MAR05533
   phenylalanine [cytosol] + tyrosine [extracellular] → phenylalanine [extracellular] + tyrosine [cytosol]
   Genes: SLC7A5 or ABCA1
   Evidence: PMID 14770309, 14770310 Closed in the default model.

1231. MAR05682
   Na+ [extracellular] + phenylalanine [extracellular] + tryptophan [cytosol] → Na+ [cytosol] + phenylalanine [cytosol] + tryptophan [extracellular]
   Genes: SLC7A6
   Evidence: PMID 14770309, 14770310 Closed in the default model.

1232. MAR05536
   phenylalanine [cytosol] + proline [extracellular] → phenylalanine [extracellular] + proline [cytosol]
   Genes: SLC7A5 or ABCA1
   Evidence: PMID 14770309, 14770310 Closed in the default model.

1233. MAR05683
   Na+ [extracellular] + phenylalanine [extracellular] + tyrosine [cytosol] → Na+ [cytosol] + phenylalanine [cytosol] + tyrosine [extracellular]
   Genes: SLC7A6
   Evidence: PMID 14770309, 14770310 Closed in the default model.

1234. MAR05538
   phenylalanine [cytosol] + valine [extracellular] → phenylalanine [extracellular] + valine [cytosol]
   Genes: SLC7A5 or ABCA1
   Evidence: PMID 14770309, 14770310 Closed in the default model.

1235. MAR05686
   Na+ [extracellular] + phenylalanine [extracellular] + proline [cytosol] → Na+ [cytosol] + phenylalanine [cytosol] + proline [extracellular]
   Genes: SLC7A6
   Evidence: PMID 14770309, 14770310 Closed in the default model.

1236. MAR05539
   phenylalanine [cytosol] + threonine [extracellular] → phenylalanine [extracellular] + threonine [cytosol]
   Genes: SLC7A5 or ABCA1
   Evidence: PMID 14770309, 14770310 Closed in the default model.

1237. MAR05688
   Na+ [extracellular] + phenylalanine [extracellular] + valine [cytosol] → Na+ [cytosol] + phenylalanine [cytosol] + valine [extracellular]
   Genes: SLC7A6
   Evidence: PMID 14770309, 14770310 Closed in the default model.

1238. MAR05637
   Na+ [extracellular] + phenylalanine [cytosol] + serine [extracellular] → Na+ [cytosol] + phenylalanine [extracellular] + serine [cytosol]
   Genes: SLC7A6 or SLC7A5
   Evidence: PMID 14770309, 14770310

1239. MAR05689
   Na+ [extracellular] + phenylalanine [extracellular] + threonine [cytosol] → Na+ [cytosol] + phenylalanine [cytosol] + threonine [extracellular]
   Genes: SLC7A6
   Evidence: PMID 14770309, 14770310 Closed in the default model.

1240. MAR05667
   Na+ [extracellular] + phenylalanine [cytosol] + tryptophan [extracellular] → Na+ [cytosol] + phenylalanine [extracellular] + tryptophan [cytosol]
   Genes: SLC7A6 or SLC7A5
   Evidence: PMID 14770309, 14770310

1241. Transport of L-Phenylalanine by Atb0 Transporter (MAR07179)
   chloride [extracellular] + 2 Na+ [extracellular] + phenylalanine [extracellular] → chloride [cytosol] + 2 Na+ [cytosol] + phenylalanine [cytosol]
   Genes: SLC6A14
   Evidence: PMID 18195088 Closed in the default model.

1242. MAR05698
   Na+ [extracellular] + phenylalanine [cytosol] + tyrosine [extracellular] → Na+ [cytosol] + phenylalanine [extracellular] + tyrosine [cytosol]
   Genes: SLC7A6
   Evidence: PMID 14770309, 14770310 Closed in the default model.

1243. Transport of Phenylalanine by Y+Lat1 Or Y+Lat2 with Symport of H (MAR07189)
   arginine [cytosol] + H+ [extracellular] + phenylalanine [extracellular] → arginine [extracellular] + H+ [cytosol] + phenylalanine [cytosol]
   Genes: (SLC7A6 and SLC3A2) or (SLC7A7 and SLC3A2)
   Evidence: PMID 11546643, 18195088

1244. MAR05743
   Na+ [extracellular] + phenylalanine [cytosol] + proline [extracellular] → Na+ [cytosol] + phenylalanine [extracellular] + proline [cytosol]
   Genes: SLC7A6
   Evidence: PMID 14770309, 14770310 Closed in the default model.

1245. Phenylalanine Transport by B0At3 (MAR09898)
   chloride [extracellular] + Na+ [extracellular] + phenylalanine [extracellular] → chloride [cytosol] + Na+ [cytosol] + phenylalanine [cytosol]
   Genes: CLTRN and SLC6A18 Closed in the default model.

1246. MAR05773
   Na+ [extracellular] + phenylalanine [cytosol] + valine [extracellular] → Na+ [cytosol] + phenylalanine [extracellular] + valine [cytosol]
   Genes: SLC7A6
   Evidence: PMID 14770309, 14770310 Closed in the default model.

1247. MAR05089
   valine [cytosol] → valine [extracellular]
   Genes: (SLC7A8 and SLC3A2) or SLC7A2 or SLC7A5 or SLC36A1 or SLC7A1 or SLC43A1 or SLC7A7 or SLC7A3 or SLC43A2
   Evidence: PMID 12930836, 16288981, 911815, 10049700, 10574970, 11389679, 11557028, 11564694, 12824232, 14574404 Closed in the default model.

1248. MAR05314
   Na+ [extracellular] + valine [extracellular] → Na+ [cytosol] + valine [cytosol]
   Genes: SLC6A15 or SLC6A19 or SLC6A14
   Evidence: PMID 12930836, 17322374 Closed in the default model.

1249. MAR05508
   serine [cytosol] + valine [extracellular] ⇌ serine [extracellular] + valine [cytosol]
   Genes: SLC7A5
   Evidence: PMID 14770309, 14770310

1250. MAR05079
   serine [extracellular] → serine [cytosol]
   Genes: (SLC7A8 and SLC3A2) or SLC7A2 or SLC7A5 or SLC36A1 or SLC7A10 or SLC7A1 or SLC43A1 or SLC7A7 or SLC7A3 or SLC43A2
   Evidence: PMID 12930836, 16288981, 911815, 10049700, 10574970, 11389679, 11557028, 11564694, 12824232, 14574404 Closed in the default model.

1251. MAR05501
   serine [cytosol] + tryptophan [extracellular] ⇌ serine [extracellular] + tryptophan [cytosol]
   Genes: SLC7A5
   Evidence: PMID 14770309, 14770310

1252. MAR05503
   serine [cytosol] + tyrosine [extracellular] ⇌ serine [extracellular] + tyrosine [cytosol]
   Genes: SLC7A5
   Evidence: PMID 14770309, 14770310

1253. MAR05506
   proline [cytosol] + serine [extracellular] ⇌ proline [extracellular] + serine [cytosol]
   Genes: SLC7A5
   Evidence: PMID 14770309, 14770310

1254. MAR05322
   Na+ [extracellular] + proline [extracellular] → Na+ [cytosol] + proline [cytosol]
   Genes: SLC6A7 or SLC6A15 or SLC38A1 or SLC38A2 or SLC38A4 or SLC6A20
   Evidence: PMID 12845534, 10823827, 11452978, 15632147 Closed in the default model.

1255. MAR05087
   proline [cytosol] → proline [extracellular]
   Genes: SLC7A2 or SLC7A8 or SLC7A5 or SLC36A1 or SLC7A1 or SLC43A1 or SLC7A7 or SLC7A3 or SLC43A2
   Evidence: PMID 12930836, 16288981, 911815, 10049700, 10574970, 11389679, 11557028, 11564694, 12824232, 14574404 Closed in the default model.

1256. MAR05544
   proline [cytosol] + tyrosine [extracellular] ⇌ proline [extracellular] + tyrosine [cytosol]
   Genes: SLC7A5
   Evidence: PMID 14770309, 14770310

1257. MAR05564
   proline [cytosol] + valine [extracellular] ⇌ proline [extracellular] + valine [cytosol]
   Genes: SLC7A5
   Evidence: PMID 14770309, 14770310

1258. MAR05565
   proline [cytosol] + threonine [extracellular] ⇌ proline [extracellular] + threonine [cytosol]
   Genes: SLC7A5
   Evidence: PMID 14770309, 14770310

1259. MAR05740
   Na+ [extracellular] + proline [extracellular] + serine [cytosol] → Na+ [cytosol] + proline [cytosol] + serine [extracellular]
   Genes: SLC7A6
   Evidence: PMID 14770309, 14770310 Closed in the default model.

1260. MAR05527
   proline [cytosol] + tryptophan [extracellular] → proline [extracellular] + tryptophan [cytosol]
   Genes: SLC7A5 or ABCA1
   Evidence: PMID 14770309, 14770310 Closed in the default model.

1261. MAR05741
   methionine [cytosol] + Na+ [extracellular] + proline [extracellular] → methionine [extracellular] + Na+ [cytosol] + proline [cytosol]
   Genes: SLC7A6
   Evidence: PMID 14770309, 14770310 Closed in the default model.

1262. MAR05656
   methionine [extracellular] + Na+ [extracellular] + proline [cytosol] → methionine [cytosol] + Na+ [cytosol] + proline [extracellular]
   Genes: SLC7A6 or SLC7A5
   Evidence: PMID 14770309, 14770310

1263. MAR05771
   methionine [cytosol] + Na+ [extracellular] + valine [extracellular] → methionine [extracellular] + Na+ [cytosol] + valine [cytosol]
   Genes: SLC7A6
   Evidence: PMID 14770309, 14770310 Closed in the default model.

1264. MAR05658
   methionine [extracellular] + Na+ [extracellular] + valine [cytosol] → methionine [cytosol] + Na+ [cytosol] + valine [extracellular]
   Genes: SLC7A6 or SLC7A5
   Evidence: PMID 14770309, 14770310

1265. MAR05786
   methionine [cytosol] + Na+ [extracellular] + threonine [extracellular] → methionine [extracellular] + Na+ [cytosol] + threonine [cytosol]
   Genes: SLC7A6
   Evidence: PMID 14770309, 14770310 Closed in the default model.

1266. MAR05659
   methionine [extracellular] + Na+ [extracellular] + threonine [cytosol] → methionine [cytosol] + Na+ [cytosol] + threonine [extracellular]
   Genes: SLC7A6 or SLC7A5
   Evidence: PMID 14770309, 14770310

1267. MAR05112
   methionine [cytosol] → methionine [mitochondria]
   Evidence: PMID 911815, 12930836, 16288981 Closed in the default model.

1268. MAR05091
   threonine [extracellular] → threonine [cytosol]
   Genes: (SLC7A8 and SLC3A2) or SLC7A2 or SLC7A5 or SLC36A1 or SLC7A10 or SLC7A1 or SLC43A1 or SLC7A7 or SLC7A3 or SLC43A2
   Evidence: PMID 12930836, 16288981, 911815, 10049700, 10574970, 11389679, 11557028, 11564694, 12824232, 14574404 Closed in the default model.

1269. MAR05509
   serine [cytosol] + threonine [extracellular] ⇌ serine [extracellular] + threonine [cytosol]
   Genes: SLC7A5
   Evidence: PMID 14770309, 14770310

1270. MAR05636
   Na+ [extracellular] + serine [extracellular] + tryptophan [cytosol] → Na+ [cytosol] + serine [cytosol] + tryptophan [extracellular]
   Genes: SLC7A6 or SLC7A5
   Evidence: PMID 14770309, 14770310

1271. MAR05665
   Na+ [extracellular] + serine [cytosol] + tryptophan [extracellular] → Na+ [cytosol] + serine [extracellular] + tryptophan [cytosol]
   Genes: SLC7A6 or SLC7A5
   Evidence: PMID 14770309, 14770310

1272. MAR05638
   Na+ [extracellular] + serine [extracellular] + tyrosine [cytosol] → Na+ [cytosol] + serine [cytosol] + tyrosine [extracellular]
   Genes: SLC7A6 or SLC7A5
   Evidence: PMID 14770309, 14770310

1273. MAR05695
   Na+ [extracellular] + serine [cytosol] + tyrosine [extracellular] → Na+ [cytosol] + serine [extracellular] + tyrosine [cytosol]
   Genes: SLC7A6
   Evidence: PMID 14770309, 14770310 Closed in the default model.

1274. MAR05641
   Na+ [extracellular] + proline [cytosol] + serine [extracellular] → Na+ [cytosol] + proline [extracellular] + serine [cytosol]
   Genes: SLC7A6 or SLC7A5
   Evidence: PMID 14770309, 14770310

1275. MAR05742
   Na+ [extracellular] + proline [extracellular] + tryptophan [cytosol] → Na+ [cytosol] + proline [cytosol] + tryptophan [extracellular]
   Genes: SLC7A6
   Evidence: PMID 14770309, 14770310 Closed in the default model.

1276. MAR05671
   Na+ [extracellular] + proline [cytosol] + tryptophan [extracellular] → Na+ [cytosol] + proline [extracellular] + tryptophan [cytosol]
   Genes: SLC7A6 or SLC7A5
   Evidence: PMID 14770309, 14770310

1277. MAR05744
   Na+ [extracellular] + proline [extracellular] + tyrosine [cytosol] → Na+ [cytosol] + proline [cytosol] + tyrosine [extracellular]
   Genes: SLC7A6
   Evidence: PMID 14770309, 14770310 Closed in the default model.

1278. MAR05701
   Na+ [extracellular] + proline [cytosol] + tyrosine [extracellular] → Na+ [cytosol] + proline [extracellular] + tyrosine [cytosol]
   Genes: SLC7A6
   Evidence: PMID 14770309, 14770310 Closed in the default model.

1279. MAR05748
   Na+ [extracellular] + proline [extracellular] + valine [cytosol] → Na+ [cytosol] + proline [cytosol] + valine [extracellular]
   Genes: SLC7A6
   Evidence: PMID 14770309, 14770310 Closed in the default model.

1280. MAR05777
   Na+ [extracellular] + proline [cytosol] + valine [extracellular] → Na+ [cytosol] + proline [extracellular] + valine [cytosol]
   Genes: SLC7A6
   Evidence: PMID 14770309, 14770310 Closed in the default model.

1281. MAR05749
   Na+ [extracellular] + proline [extracellular] + threonine [cytosol] → Na+ [cytosol] + proline [cytosol] + threonine [extracellular]
   Genes: SLC7A6
   Evidence: PMID 14770309, 14770310 Closed in the default model.

1282. MAR05792
   Na+ [extracellular] + proline [cytosol] + threonine [extracellular] → Na+ [cytosol] + proline [extracellular] + threonine [cytosol]
   Genes: SLC7A6
   Evidence: PMID 14770309, 14770310 Closed in the default model.

1283. MAR05877
   lysine [cytosol] + Na+ [extracellular] + proline [extracellular] → lysine [extracellular] + Na+ [cytosol] + proline [cytosol]
   Genes: SLC7A6
   Evidence: PMID 14770309, 14770310 Closed in the default model.

1284. MAR05917
   lysine [extracellular] + proline [cytosol] → lysine [cytosol] + proline [extracellular]
   Genes: SLC7A9 and SLC7A6 and SLC3A1
   Evidence: PMID 14770309, 14770310 Closed in the default model.

1285. MAR05887
   lysine [cytosol] + Na+ [extracellular] + valine [extracellular] → lysine [extracellular] + Na+ [cytosol] + valine [cytosol]
   Genes: SLC7A6
   Evidence: PMID 14770309, 14770310 Closed in the default model.

1286. MAR05919
   lysine [extracellular] + valine [cytosol] → lysine [cytosol] + valine [extracellular]
   Genes: SLC7A9 and SLC7A6 and SLC3A1
   Evidence: PMID 14770309, 14770310 Closed in the default model.

1287. MAR05892
   lysine [cytosol] + Na+ [extracellular] + threonine [extracellular] → lysine [extracellular] + Na+ [cytosol] + threonine [cytosol]
   Genes: SLC7A6
   Evidence: PMID 14770309, 14770310 Closed in the default model.

1288. MAR05920
   lysine [extracellular] + threonine [cytosol] → lysine [cytosol] + threonine [extracellular]
   Genes: SLC7A9 and SLC7A6 and SLC3A1
   Evidence: PMID 14770309, 14770310 Closed in the default model.

1289. MAR06302
   lysine [cytosol] + ornithine [mitochondria] + H+ [inner mitochondria] → H+ [mitochondria] + lysine [mitochondria] + ornithine [cytosol]
   Genes: SLC25A15 or SLC25A2
   Evidence: PMID 14598172

1290. MAR06301
   lysine [mitochondria] + ornithine [cytosol] + H+ [inner mitochondria] → H+ [mitochondria] + lysine [cytosol] + ornithine [mitochondria]
   Genes: SLC25A15 or SLC25A2
   Evidence: PMID 14598172

1291. MAR08016
   lysine [cytosol] → lysine [peroxisome]

1292. MAR08918
   lysine [cytosol] ⇌ lysine [nucleus]

1293. MAR05105
   H+ [cytosol] + ornithine [mitochondria] → H+ [mitochondria] + ornithine [cytosol]
   Genes: SLC25A15 or SLC25A2
   Evidence: PMID 14598172, 8132483

1294. MAR05864
   Na+ [extracellular] + ornithine [cytosol] + tyrosine [extracellular] → Na+ [cytosol] + ornithine [extracellular] + tyrosine [cytosol]
   Genes: SLC7A6
   Evidence: PMID 14770309, 14770310 Closed in the default model.

1295. MAR05944
   ornithine [extracellular] + tryptophan [cytosol] → ornithine [cytosol] + tryptophan [extracellular]
   Genes: SLC7A9 and SLC7A6 and SLC3A1
   Evidence: PMID 14770309, 14770310 Closed in the default model.

1296. MAR05879
   Na+ [extracellular] + ornithine [cytosol] + proline [extracellular] → Na+ [cytosol] + ornithine [extracellular] + proline [cytosol]
   Genes: SLC7A6
   Evidence: PMID 14770309, 14770310 Closed in the default model.

1297. MAR05945
   ornithine [extracellular] + phenylalanine [cytosol] → ornithine [cytosol] + phenylalanine [extracellular]
   Genes: SLC7A9 and SLC7A6 and SLC3A1
   Evidence: PMID 14770309, 14770310 Closed in the default model.

1298. MAR05889
   Na+ [extracellular] + ornithine [cytosol] + valine [extracellular] → Na+ [cytosol] + ornithine [extracellular] + valine [cytosol]
   Genes: SLC7A6
   Evidence: PMID 14770309, 14770310 Closed in the default model.

1299. MAR05946
   ornithine [extracellular] + tyrosine [cytosol] → ornithine [cytosol] + tyrosine [extracellular]
   Genes: SLC7A9 and SLC7A6 and SLC3A1
   Evidence: PMID 14770309, 14770310 Closed in the default model.

1300. MAR05894
   Na+ [extracellular] + ornithine [cytosol] + threonine [extracellular] → Na+ [cytosol] + ornithine [extracellular] + threonine [cytosol]
   Genes: SLC7A6
   Evidence: PMID 14770309, 14770310 Closed in the default model.

1301. MAR05949
   ornithine [extracellular] + proline [cytosol] → ornithine [cytosol] + proline [extracellular]
   Genes: SLC7A9 and SLC7A6 and SLC3A1
   Evidence: PMID 14770309, 14770310 Closed in the default model.

1302. MAR06373
   H+ [extracellular] + proline [extracellular] → H+ [cytosol] + proline [cytosol]
   Genes: SLC36A1 or SLC36A4 or SLC36A3 or SLC36A2
   Evidence: PMID 12748860

1303. MAR04963
   glutamate [mitochondria] + proline [cytosol] → glutamate [cytosol] + proline [mitochondria]
   Evidence: PMID 11004451, 8898903 Closed in the default model.

1304. MAR04931
   cystine [extracellular] + glutamate [cytosol] → cystine [cytosol] + glutamate [extracellular]
   Genes: SLC7A11 and SLC3A2
   Evidence: PMID 14770309, 14770310

1305. MAR04932
   glutamate [extracellular] + H+ [extracellular] + K+ [cytosol] + 3 Na+ [extracellular] → glutamate [cytosol] + H+ [cytosol] + K+ [extracellular] + 3 Na+ [cytosol]
   Genes: SLC1A3 or SLC1A6 or SLC1A1 or SLC1A2 or SLC1A7
   Evidence: PMID 14530974 Closed in the default model.

1306. MAR05332
   ATP [cytosol] + glutamate [cytosol] + H2O [cytosol] → ADP [cytosol] + glutamate [extracellular] + H+ [cytosol] + Pi [cytosol]
   Genes: SLC17A6 or SLC17A7 or SLC17A8 Closed in the default model.

1307. MAR05330
   glutamate [extracellular] + Na+ [extracellular] → glutamate [cytosol] + Na+ [cytosol]
   Genes: SLC1A3 or SLC1A6 or SLC1A1 or SLC1A2 or SLC1A7 or SLC6A19 or SLC25A20
   Evidence: PMID 10823827 Closed in the default model.